One subsystem of AGORA2 Campylobacter jejuni subsp jejuni 6399, a genome-scale metabolic model of Campylobacter jejuni subsp jejuni 6399, version 2.01: 9 reactions and 7 genes.

1. ATP:2-deoxy-5-hydroxymethylcytidine-5-diphosphate phosphotransferase
   2-Deoxy-5-hydroxymethylcytidine-5-diphosphate + ATP <=> 2-Deoxy-5-hydroxymethylcytidine-5-triphosphate + ADP  (cytosol)
   Genes: WP_002858685.1

2. Cytidine Deaminase, EC 3.5.4.5
   Cytidine + Water + proton => Ammonium + Uridine  (cytosol)
   Genes: CJMHH3_RS01675

3. Deoxycytidine Deaminase, EC 3.5.4.5
   Deoxycytidine + Water + proton => Deoxyuridine + Ammonium  (cytosol)
   Genes: CJMHH3_RS01675

4. Dihydropyrimidinase (5, 6-Dihydrouracil), EC 3.5.2.2
   5,6-dihydrouracil + Water => N-carbamoyl-beta-alaninate + proton  (cytosol)
   Genes: CJMHH3_RS01850

5. DUTP Diphosphatase, EC 3.6.1.-, 3.6.1.23, 3.6.1.9
   dUTP + Water => dUMP + proton + Diphosphate  (cytosol)
   Genes: CJMHH3_RS08480 or WP_002836742.1

6. 5-Nucleotidase (dUMP), EC 3.1.3.5, 3.1.3.89
   dUMP + Water => Deoxyuridine + hydrogenphosphate  (cytosol)
   Genes: CJMHH3_RS01880

7. 5, 6-Dihydrouracil:NAD+ Oxidoreductase, EC 1.3.1.1
   5,6-dihydrouracil + Nicotinamide adenine dinucleotide => proton + Nicotinamide adenine dinucleotide - reduced + uracil  (cytosol)
   Genes: WP_002864662.1

8. 5, 6-Dihydrothymine:NAD+ Oxidoreductase, EC 1.3.1.1
   proton + Nicotinamide adenine dinucleotide - reduced + Thymine => 5,6-dihydrothymine + Nicotinamide adenine dinucleotide  (cytosol)
   Genes: WP_002864662.1

9. Dihydropyrimidinase (Dihydrothymine), EC 3.5.2.2
   5,6-dihydrothymine + Water => 3-Ureidoisobutyrate + proton  (cytosol)
   Genes: CJMHH3_RS01850

Subsystem: Pyrimidine catabolism